One subsystem of Path2Models BMID000000141362, a genome-scale metabolic model of Lactobacillus buchneri (strain NRRL B-30929): 3 reactions and 2 genes.
The model assigns no subsystems; reactions are grouped by the KEGG pathway of their KEGG reaction, so a group may be only a fragment of its pathway. Arrows are two-way because the pipeline did not curate directions.

reaction | equation | compartment | EC | gene rule | PMID
Digalactosylceramide galactohydrolase | H2O + lactosyl-N-acylsphingosine <-> D-galactosyl-N-acylsphingosine + D-galactopyranose | intracellular | 3.2.1.22 | Lbuc_0249 | -
D-Glucosyl-N-acylsphingosine glucohydrolase | H2O + beta-D-glucosyl-(1<->1)-ceramide <-> N-acylsphingosine + D-glucopyranose | intracellular | 3.2.1.45, 3.2.1.62 | Lbuc_0391 | -
UDP-glucose:N-acylsphingosine D-glucosyltransferase | H(+) + UDP + beta-D-glucosyl-(1<->1)-ceramide <-> N-acylsphingosine + UDP-D-glucose(2-) | intracellular | 2.4.1.80 | Lbuc_0391 | -

Subsystem: Sphingolipid metabolism